. (ModelSEED/MicrobiomeNotebooks): Exchange and demand reactions
Organism: Anaerofustis stercorihominis DSM 17244
92 reactions.

Boundary reactions, extracellular, both ways: D-Mannose; Phosphate; Formate; Gly-Cys; H2; Riboflavin; Fe-enterochlin; Mg; Ala-His; D-Lactate; LACT; Cu2+; CELB; L-Methionine S-oxide; Sulfate; Ethanol; L-Leucine; BIOT; O2; met-L-ala-L; Sorbitol; K+; D-Glucose; Melibiose; Spermidine; Gly-Met; GLUM; L-Alanine; Gly-Tyr; ala-L-asp-L; Fe2+; fe3; gly-asn-L; Maltose; Ala-Gln; Pyruvate; D-Alanine; Gly-Leu; L-alanylglycine; Pb; Ciliatine; L-Glutamine; Cd2+; gly-asp-L; L-Isoleucine; Sucrose; Enterobactin; Zn2+; Salicin; n-Butanol; N-Acetyl-D-glucosamine; Hg2+; L-Valine; Cl-; gly-pro-L; Acetate; CO2; H2S; Citrate; ala-L-Thr-L; Gly-Phe; Propionate; Ca2+; Putrescine; Dulcose; H+; Cys-Gly; Ursin; Ectoine; D-Methionine; H2S2O3; D-Fructose; ala-L-glu-L; Na+; Acetaldehyde; Ala-Leu; TRHL; gly-glu-L; H2O; Sulfite; L-Proline; NH3; D-Mannitol; chromate; L-Methionine; Gly-Gln; Tetrathionate; L-methionine R-oxide; Co2+.

Boundary reactions, cytosol, leaves the system: p-Cresol; 5'-Deoxyadenosine; Biomass.